TBepi4208_SEED_model (celawson87/reverseEcology): Pentose phosphate pathway
Organism: an organism or community that the file does not name
10 reactions and 10 genes.
The model file names no subsystems; reactions are grouped by the subsystem or pathway that their identifiers have in BiGG, VMH, KEGG or MetaCyc, so a group may be only a fragment of its pathway.

- NADP + beta-D-Glucose 6-phosphate <-> H+ + 6-phospho-D-glucono-1-5-lactone + NADPH in the cytosol_0. beta-D-Glucose-6-phosphate:NADP+ 1-oxoreductase (EC 1.1.1.49), encoded by TBepi4208_CDS_852.
- H2O + 6-phospho-D-glucono-1-5-lactone -> H+ + 6-Phospho-D-gluconate in the cytosol_0. 6-Phospho-D-glucono-1,5-lactone lactonohydrolase (EC 3.1.1.31), encoded by TBepi4208_CDS_854.
- NADP + 6-Phospho-D-gluconate -> CO2 + D-Ribulose5-phosphate + NADPH in the cytosol_0. 6-Phospho-D-gluconate:NADP+ 2-oxidoreductase (decarboxylating) (EC 1.1.1.44), encoded by TBepi4208_CDS_853.
- D-Ribulose5-phosphate <-> D-Xylulose5-phosphate in the cytosol_0. D-Ribulose-5-phosphate 3-epimerase (EC 5.1.3.1), encoded by TBepi4208_CDS_62.
- Sedoheptulose7-phosphate + Glyceraldehyde3-phosphate <-> D-Xylulose5-phosphate + ribose-5-phosphate in the cytosol_0. Sedoheptulose-7-phosphate:D-glyceraldehyde-3-phosphate (EC 2.2.1.1), encoded by TBepi4208_CDS_774.
- ATP + ribose-5-phosphate <-> AMP + PRPP in the cytosol_0. ATP:D-ribose-5-phosphate pyrophosphotransferase (EC 2.7.6.1), encoded by TBepi4208_CDS_949.
- ribose-5-phosphate <-> D-Ribulose5-phosphate in the cytosol_0. D-Ribose-5-phosphate ketol-isomerase (EC 5.3.1.6), encoded by TBepi4208_CDS_75.
- 2-keto-3-deoxygluconate + ATP <-> 2-Keto-3-deoxy-6-phosphogluconate + ADP in the cytosol_0. ATP:2-dehydro-3-deoxy-D-gluconate 6-phosphotransferase (EC 2.7.1.45), encoded by TBepi4208_CDS_202.
- deoxyribose-5-phosphate <-> Glyceraldehyde3-phosphate + Acetaldehyde in the cytosol_0. 2-Deoxy-D-ribose-5-phosphate acetaldehyde-lyase (EC 4.1.2.4), encoded by TBepi4208_CDS_746.
- Sedoheptulose7-phosphate + Glyceraldehyde3-phosphate <-> D-Erythrose4-phosphate + D-fructose-6-phosphate in the cytosol_0. Sedoheptulose-7-phosphate:D-glyceraldehyde-3-phosphate (EC 2.2.1.2), encoded by TBepi4208_CDS_775.